One subsystem of Salmonella_KBase_DEMETER (hzauzqy/Exogenous-Nutrients), a genome-scale metabolic model of an organism or community that the file does not name: 159 reactions and 24 genes (part 2 of 2).

83. Glycerol Kinase, EC 2.7.1.30
   ATP + Glycerol → ADP + Glycerol 3-phosphate + H+  (cytosol)
   Genes: Salmonella_bongori_N268_08.fna_assembly.RAST.CDS.4150

84. anteisopentadecanoyl-CDPdiacylglycerolsn-glycerol-3-phosphate 3-phosphatidyltransferase
   CDP-1,2-dianteisopentadecanoylglycerol (12-methyl-tetradecanoyl, anteiso-C15) + Glycerol 3-phosphate → CMP + H+ + Phosphatidylglycerophosphate (12-methyl-tetradecanoyl, anteiso-C15)  (cytosol)
   Genes: Salmonella_bongori_N268_08.fna_assembly.RAST.CDS.2125

85. anteisopentadecanoyl-Phosphatidylglycerophosphate phosphohydrolase
   H2O + Phosphatidylglycerophosphate (12-methyl-tetradecanoyl, anteiso-C15) → Phosphatidylglycerol (12-methyl-tetradecanoyl, anteiso-C15) + phosphate  (cytosol)
   Genes: Salmonella_bongori_N268_08.fna_assembly.RAST.CDS.380 or Salmonella_bongori_N268_08.fna_assembly.RAST.CDS.1825

86. anteisoheptadecanoyl-CDPdiacylglycerolsn-glycerol-3-phosphate 3-phosphatidyltransferase
   CDP-1,2-dianteisoheptadecanoylglycerol (14-methyl-hexadecanoyl, anteiso-C17) + Glycerol 3-phosphate → CMP + H+ + Phosphatidylglycerophosphate (14-methyl-hexadecanoyl, anteiso-C17)  (cytosol)
   Genes: Salmonella_bongori_N268_08.fna_assembly.RAST.CDS.2125

87. anteisoheptadecanoyl-Phosphatidylglycerophosphate phosphohydrolase
   H2O + Phosphatidylglycerophosphate (14-methyl-hexadecanoyl, anteiso-C17) → Phosphatidylglycerol (14-methyl-hexadecanoyl, anteiso-C17) + phosphate  (cytosol)
   Genes: Salmonella_bongori_N268_08.fna_assembly.RAST.CDS.380 or Salmonella_bongori_N268_08.fna_assembly.RAST.CDS.1825

88. isotetradecanoyl-CDPdiacylglycerolsn-glycerol-3-phosphate 3-phosphatidyltransferase
   CDP-1,2-diisotetradecanoylglycerol (12-methyl-tridecanoyl, iso-C14) + Glycerol 3-phosphate → CMP + H+ + Phosphatidylglycerophosphate (12-methyltridecanoyl, iso-C14)  (cytosol)
   Genes: Salmonella_bongori_N268_08.fna_assembly.RAST.CDS.2125

89. isotetradecanoyl-Phosphatidylglycerophosphate phosphohydrolase
   H2O + Phosphatidylglycerophosphate (12-methyltridecanoyl, iso-C14) → Phosphatidylglycerol (12-methyltridecanoyl, iso-C14) + phosphate  (cytosol)
   Genes: Salmonella_bongori_N268_08.fna_assembly.RAST.CDS.380 or Salmonella_bongori_N268_08.fna_assembly.RAST.CDS.1825

90. isopentadecanoyl-CDPdiacylglycerolsn-glycerol-3-phosphate 3-phosphatidyltransferase
   CDP-1,2-diisopentadecanoylglycerol (13-methyl-tetradecanoyl, iso-C15) + Glycerol 3-phosphate → CMP + H+ + Phosphatidylglycerophosphate (13-methyltetradecanoyl, iso-C15)  (cytosol)
   Genes: Salmonella_bongori_N268_08.fna_assembly.RAST.CDS.2125

91. isopentadecanoyl-Phosphatidylglycerophosphate phosphohydrolase
   H2O + Phosphatidylglycerophosphate (13-methyltetradecanoyl, iso-C15) → Phosphatidylglycerol (13-methyltetradecanoyl, iso-C15) + phosphate  (cytosol)
   Genes: Salmonella_bongori_N268_08.fna_assembly.RAST.CDS.380 or Salmonella_bongori_N268_08.fna_assembly.RAST.CDS.1825

92. isohexadecanoyl-CDPdiacylglycerolsn-glycerol-3-phosphate 3-phosphatidyltransferase
   CDP-1,2-diisohexadecanoylglycerol (14-methyl-pentadecanoyl, iso-C16) + Glycerol 3-phosphate → CMP + H+ + Phosphatidylglycerophosphate (14-methylpentadecanoyl, iso-C16)  (cytosol)
   Genes: Salmonella_bongori_N268_08.fna_assembly.RAST.CDS.2125

93. isohexadecanoyl-Phosphatidylglycerophosphate phosphohydrolase
   H2O + Phosphatidylglycerophosphate (14-methylpentadecanoyl, iso-C16) → Phosphatidylglycerol (14-methylpentadecanoyl, iso-C16) + phosphate  (cytosol)
   Genes: Salmonella_bongori_N268_08.fna_assembly.RAST.CDS.380 or Salmonella_bongori_N268_08.fna_assembly.RAST.CDS.1825

94. isoheptadecanoyl-CDPdiacylglycerolsn-glycerol-3-phosphate 3-phosphatidyltransferase
   CDP-1,2-diisoheptadecanoylglycerol (15-methyl-hexadecanoyl, iso-C17) + Glycerol 3-phosphate → CMP + H+ + Phosphatidylglycerophosphate (15-methyl-hexadecanoyl, iso-C17)  (cytosol)
   Genes: Salmonella_bongori_N268_08.fna_assembly.RAST.CDS.2125

95. isoheptadecanoyl-Phosphatidylglycerophosphate phosphohydrolase
   H2O + Phosphatidylglycerophosphate (15-methyl-hexadecanoyl, iso-C17) → Phosphatidylglycerol (15-methyl-hexadecanoyl, iso-C17) + phosphate  (cytosol)
   Genes: Salmonella_bongori_N268_08.fna_assembly.RAST.CDS.380 or Salmonella_bongori_N268_08.fna_assembly.RAST.CDS.1825

96. Phosphatidylserine syntase (n-C18:0), EC 2.7.8.8
   CDP-1,2-dioctadecanoylglycerol + L-serine → CMP + H+ + phosphatidylserine (dioctadecanoyl, n-C18:0)  (cytosol)
   Genes: Salmonella_bongori_N268_08.fna_assembly.RAST.CDS.2751

97. Phosphatidylserine decarboxylase (n-C18:0), EC 4.1.1.65
   H+ + phosphatidylserine (dioctadecanoyl, n-C18:0) → CO2 + phosphatidylethanolamine (dioctadecanoyl, n-C18:0)  (cytosol)
   Genes: Salmonella_bongori_N268_08.fna_assembly.RAST.CDS.4400

98. diacylglycerol kinase (n-C18:1)
   1,2-Diacyl-sn-glycerol (dioctadec-11-enoyl, n-C18:1) + ATP → ADP + H+ + 1,2-dioctadec-11-enoyl-sn-glycerol 3-phosphate  (cytosol)
   Genes: Salmonella_bongori_N268_08.fna_assembly.RAST.CDS.4265

99. Glycerophosphodiester Phosphodiesterase (Glycerophosphocholine), EC 3.1.4.2, 3.1.4.46
   sn-Glycero-3-phosphocholine + H2O → Choline + Glycerol 3-phosphate + H+  (cytosol)
   Genes: Salmonella_bongori_N268_08.fna_assembly.RAST.CDS.3661

100. Glycerophosphodiester phosphodiesterase (Glycerophosphoserine), EC 3.1.4.46
   Glycerophosphoserine + H2O → Glycerol 3-phosphate + H+ + L-serine  (cytosol)
   Genes: Salmonella_bongori_N268_08.fna_assembly.RAST.CDS.3661

101. anteisopentadecanoyl-CDPdiacylglycerol-serine O-phosphatidyltransferase
   CDP-1,2-dianteisopentadecanoylglycerol (12-methyl-tetradecanoyl, anteiso-C15) + L-serine → CMP + H+ + Phosphatidylserine (12-methyl-tetradecanoyl, anteiso-C15)  (cytosol)
   Genes: Salmonella_bongori_N268_08.fna_assembly.RAST.CDS.2751

102. anteisopentadecanoyl-phosphatidylserine decarboxylase
   H+ + Phosphatidylserine (12-methyl-tetradecanoyl, anteiso-C15) → CO2 + Phosphatidylethanolamine (12-methyl-tetradecanoyl, anteiso-C15)  (cytosol)
   Genes: Salmonella_bongori_N268_08.fna_assembly.RAST.CDS.4400

103. anteisoheptadecanoyl-CDPdiacylglycerol-serine O-phosphatidyltransferase
   CDP-1,2-dianteisoheptadecanoylglycerol (14-methyl-hexadecanoyl, anteiso-C17) + L-serine → CMP + H+ + Phosphatidylserine (14-methyl-hexadecanoyl, anteiso-C17)  (cytosol)
   Genes: Salmonella_bongori_N268_08.fna_assembly.RAST.CDS.2751

104. anteisoheptadecanoyl-phosphatidylserine decarboxylase
   H+ + Phosphatidylserine (14-methyl-hexadecanoyl, anteiso-C17) → CO2 + Phosphatidylethanolamine (14-methyl-hexadecanoyl, anteiso-C17)  (cytosol)
   Genes: Salmonella_bongori_N268_08.fna_assembly.RAST.CDS.4400

105. isotetradecanoyl-CDPdiacylglycerol-serine O-phosphatidyltransferase
   CDP-1,2-diisotetradecanoylglycerol (12-methyl-tridecanoyl, iso-C14) + L-serine → CMP + H+ + Phosphatidylserine (12-methyl-tridecanoyl, iso-C14)  (cytosol)
   Genes: Salmonella_bongori_N268_08.fna_assembly.RAST.CDS.2751

106. isotetradecanoyl-phosphatidylserine decarboxylase
   H+ + Phosphatidylserine (12-methyl-tridecanoyl, iso-C14) → CO2 + Phosphatidylethanolamine (12-methyl-tridecanoyl, iso-C14)  (cytosol)
   Genes: Salmonella_bongori_N268_08.fna_assembly.RAST.CDS.4400

107. isopentadecanoyl-CDPdiacylglycerol-serine O-phosphatidyltransferase
   CDP-1,2-diisopentadecanoylglycerol (13-methyl-tetradecanoyl, iso-C15) + L-serine → CMP + H+ + Phosphatidylserine (13-methyl-tetradecanoyl, iso-C15)  (cytosol)
   Genes: Salmonella_bongori_N268_08.fna_assembly.RAST.CDS.2751

108. isopentadecanoyl-phosphatidylserine decarboxylase
   H+ + Phosphatidylserine (13-methyl-tetradecanoyl, iso-C15) → CO2 + Phosphatidylethanolamine (13-methyl-tetradecanoyl, iso-C15)  (cytosol)
   Genes: Salmonella_bongori_N268_08.fna_assembly.RAST.CDS.4400

109. isohexadecanoyl-CDPdiacylglycerol-serine O-phosphatidyltransferase
   CDP-1,2-diisohexadecanoylglycerol (14-methyl-pentadecanoyl, iso-C16) + L-serine → CMP + H+ + Phosphatidylserine (14-methyl-pentadecanoyl, iso-C16)  (cytosol)
   Genes: Salmonella_bongori_N268_08.fna_assembly.RAST.CDS.2751

110. isohexadecanoyl-phosphatidylserine decarboxylase
   H+ + Phosphatidylserine (14-methyl-pentadecanoyl, iso-C16) → CO2 + Phosphatidylethanolamine (14-methyl-pentadecanoyl, iso-C16)  (cytosol)
   Genes: Salmonella_bongori_N268_08.fna_assembly.RAST.CDS.4400

111. isoheptadecanoyl-CDPdiacylglycerol-serine O-phosphatidyltransferase
   CDP-1,2-diisoheptadecanoylglycerol (15-methyl-hexadecanoyl, iso-C17) + L-serine → CMP + H+ + Phosphatidylserine (15-methyl-hexadecanoyl, iso-C17)  (cytosol)
   Genes: Salmonella_bongori_N268_08.fna_assembly.RAST.CDS.2751

112. isoheptadecanoyl-phosphatidylserine decarboxylase
   H+ + Phosphatidylserine (15-methyl-hexadecanoyl, iso-C17) → CO2 + Phosphatidylethanolamine (15-methyl-hexadecanoyl, iso-C17)  (cytosol)
   Genes: Salmonella_bongori_N268_08.fna_assembly.RAST.CDS.4400

113. anteisoheptadecanoyl-Diacylglycerol kinase
   1,2-Dianteisoheptadecanoyl-sn-glycerol + ATP → ADP + H+ + 1,2-dianteisoheptadecanoyl-sn-glycerol 3-phosphate (14-methyl-hexadecanoyl, anteiso-C17)  (cytosol)
   Genes: Salmonella_bongori_N268_08.fna_assembly.RAST.CDS.4265

114. anteisoheptadecanoyl-phosphatidate cytidylyltransferase
   CTP + H+ + 1,2-dianteisoheptadecanoyl-sn-glycerol 3-phosphate (14-methyl-hexadecanoyl, anteiso-C17) → CDP-1,2-dianteisoheptadecanoylglycerol (14-methyl-hexadecanoyl, anteiso-C17) + Diphosphate  (cytosol)
   Genes: Salmonella_bongori_N268_08.fna_assembly.RAST.CDS.225

115. anteisopentadecanoyl-Diacylglycerol kinase
   1,2-Dianteisopentadecanoyl-sn-glycerol + ATP → ADP + H+ + 1,2-dianteisopentadecanoyl-sn-glycerol 3-phosphate (12-methyl-tetradecanoyl, anteiso-C15)  (cytosol)
   Genes: Salmonella_bongori_N268_08.fna_assembly.RAST.CDS.4265

116. anteisopentadecanoyl-phosphatidate cytidylyltransferase
   CTP + H+ + 1,2-dianteisopentadecanoyl-sn-glycerol 3-phosphate (12-methyl-tetradecanoyl, anteiso-C15) → CDP-1,2-dianteisopentadecanoylglycerol (12-methyl-tetradecanoyl, anteiso-C15) + Diphosphate  (cytosol)
   Genes: Salmonella_bongori_N268_08.fna_assembly.RAST.CDS.225

117. isoheptadecanoyl-Diacylglycerol kinase
   1,2-Diisoheptadecanoyl-sn-glycerol + ATP → ADP + H+ + 1,2-diisoheptadecanoyl-sn-glycerol 3-phosphate (15-methyl-hexadecanoyl, iso-C17)  (cytosol)
   Genes: Salmonella_bongori_N268_08.fna_assembly.RAST.CDS.4265

118. isoheptadecanoyl-phosphatidate cytidylyltransferase
   CTP + H+ + 1,2-diisoheptadecanoyl-sn-glycerol 3-phosphate (15-methyl-hexadecanoyl, iso-C17) → CDP-1,2-diisoheptadecanoylglycerol (15-methyl-hexadecanoyl, iso-C17) + Diphosphate  (cytosol)
   Genes: Salmonella_bongori_N268_08.fna_assembly.RAST.CDS.225

119. isohexadecanoyl-Diacylglycerol kinase
   1,2-Diisohexadecanoyl-sn-glycerol + ATP → ADP + H+ + 1,2-diisohexadecanoyl-sn-glycerol 3-phosphate (14-methyl-pentadecanoyl, iso-C16)  (cytosol)
   Genes: Salmonella_bongori_N268_08.fna_assembly.RAST.CDS.4265

120. isohexadecanoyl-phosphatidate cytidylyltransferase
   CTP + H+ + 1,2-diisohexadecanoyl-sn-glycerol 3-phosphate (14-methyl-pentadecanoyl, iso-C16) → CDP-1,2-diisohexadecanoylglycerol (14-methyl-pentadecanoyl, iso-C16) + Diphosphate  (cytosol)
   Genes: Salmonella_bongori_N268_08.fna_assembly.RAST.CDS.225

121. isopentadecanoyl-Diacylglycerol kinase
   1,2-Diisopentadecanoyl-sn-glycerol + ATP → ADP + H+ + 1,2-diisopentadecanoyl-sn-glycerol 3-phosphate (13-methyl-tetradecanoyl, iso-C15)  (cytosol)
   Genes: Salmonella_bongori_N268_08.fna_assembly.RAST.CDS.4265

122. isopentadecanoyl-phosphatidate cytidylyltransferase
   CTP + H+ + 1,2-diisopentadecanoyl-sn-glycerol 3-phosphate (13-methyl-tetradecanoyl, iso-C15) → CDP-1,2-diisopentadecanoylglycerol (13-methyl-tetradecanoyl, iso-C15) + Diphosphate  (cytosol)
   Genes: Salmonella_bongori_N268_08.fna_assembly.RAST.CDS.225

123. isotetradecanoyl-Diacylglycerol kinase
   1,2-Diisotetradecanoyl-sn-glycerol + ATP → ADP + H+ + 1,2-diisotetradecanoyl-sn-glycerol 3-phosphate (12-methyl-tridecanoyl, iso-C14)  (cytosol)
   Genes: Salmonella_bongori_N268_08.fna_assembly.RAST.CDS.4265

124. isotetradecanoyl-phosphatidate cytidylyltransferase
   CTP + H+ + 1,2-diisotetradecanoyl-sn-glycerol 3-phosphate (12-methyl-tridecanoyl, iso-C14) → CDP-1,2-diisotetradecanoylglycerol (12-methyl-tridecanoyl, iso-C14) + Diphosphate  (cytosol)
   Genes: Salmonella_bongori_N268_08.fna_assembly.RAST.CDS.225

125. Lysophospholipase L1 (2-acylglycerophosphoethanolamine, n-C12:0)
   1-Acyl-sn-glycero-3-phosphoethanolamine (n-C12:0) + H2O → laurate + sn-Glycero-3-phosphoethanolamine + H+  (cytosol)
   Genes: Salmonella_bongori_N268_08.fna_assembly.RAST.CDS.4055

126. Glycerophosphodiester phosphodiesterase (Glycerophosphoethanolamine), EC 3.1.4.2, 3.1.4.46
   sn-Glycero-3-phosphoethanolamine + H2O → Ethanolamine + Glycerol 3-phosphate + H+  (cytosol)
   Genes: Salmonella_bongori_N268_08.fna_assembly.RAST.CDS.3661

127. Lysophospholipase L1 (2-acylglycerophosphoethanolamine, n-C14:0)
   1-Acyl-sn-glycero-3-phosphoethanolamine (n-C14:0) + H2O → sn-Glycero-3-phosphoethanolamine + H+ + tetradecanoate (n-C14:0)  (cytosol)
   Genes: Salmonella_bongori_N268_08.fna_assembly.RAST.CDS.4055

128. Lysophospholipase L1 (2-acylglycerophosphoethanolamine, n-C14:1)
   1-Acyl-sn-glycero-3-phosphoethanolamine (n-C14:1) + H2O → sn-Glycero-3-phosphoethanolamine + H+ + tetradecenoate (n-C14:1)  (cytosol)
   Genes: Salmonella_bongori_N268_08.fna_assembly.RAST.CDS.4055

129. Lysophospholipase L1 (2-acylglycerophosphoethanolamine, n-C16:0)
   1-Acyl-sn-glycero-3-phosphoethanolamine (n-C16:0) + H2O → sn-Glycero-3-phosphoethanolamine + H+ + Hexadecanoate (n-C16:0)  (cytosol)
   Genes: Salmonella_bongori_N268_08.fna_assembly.RAST.CDS.4055

130. Lysophospholipase L1 (2-acylglycerophosphoethanolamine, n-C16:1)
   1-Acyl-sn-glycero-3-phosphoethanolamine (n-C16:1) + H2O → sn-Glycero-3-phosphoethanolamine + H+ + Hexadecenoate (n-C16:1)  (cytosol)
   Genes: Salmonella_bongori_N268_08.fna_assembly.RAST.CDS.4055

131. Lysophospholipase L1 (2-acylglycerophosphoglycerol, n-C12:0)
   1-Acyl-sn-glycero-3-phosphoglycerol (n-C12:0) + H2O → laurate + Glycerophosphoglycerol + H+  (cytosol)
   Genes: Salmonella_bongori_N268_08.fna_assembly.RAST.CDS.4055

132. Glycerophosphodiester phosphodiesterase (Glycerophosphoglycerol), EC 3.1.4.46
   Glycerophosphoglycerol + H2O → Glycerol 3-phosphate + Glycerol + H+  (cytosol)
   Genes: Salmonella_bongori_N268_08.fna_assembly.RAST.CDS.3661

133. Lysophospholipase L1 (2-acylglycerophosphoglycerol, n-C14:0)
   1-Acyl-sn-glycero-3-phosphoglycerol (n-C14:0) + H2O → Glycerophosphoglycerol + H+ + tetradecanoate (n-C14:0)  (cytosol)
   Genes: Salmonella_bongori_N268_08.fna_assembly.RAST.CDS.4055

134. Lysophospholipase L1 (2-acylglycerophosphoglycerol, n-C14:1)
   1-Acyl-sn-glycero-3-phosphoglycerol (n-C14:1) + H2O → Glycerophosphoglycerol + H+ + tetradecenoate (n-C14:1)  (cytosol)
   Genes: Salmonella_bongori_N268_08.fna_assembly.RAST.CDS.4055

135. Lysophospholipase L1 (2-acylglycerophosphoglycerol, n-C16:0)
   1-Acyl-sn-glycero-3-phosphoglycerol (n-C16:0) + H2O → Glycerophosphoglycerol + H+ + Hexadecanoate (n-C16:0)  (cytosol)
   Genes: Salmonella_bongori_N268_08.fna_assembly.RAST.CDS.4055

136. Lysophospholipase L1 (2-acylglycerophosphoglycerol, n-C16:1)
   1-Acyl-sn-glycero-3-phosphoglycerol (n-C16:1) + H2O → Glycerophosphoglycerol + H+ + Hexadecenoate (n-C16:1)  (cytosol)
   Genes: Salmonella_bongori_N268_08.fna_assembly.RAST.CDS.4055

137. Lysophospholipase L1 (2-acylglycerophosphoglycerol, n-C18:0)
   1-Acyl-sn-glycero-3-phosphoglycerol (n-C18:0) + H2O → Glycerophosphoglycerol + H+ + octadecanoate (n-C18:0)  (cytosol)
   Genes: Salmonella_bongori_N268_08.fna_assembly.RAST.CDS.4055

138. Lysophospholipase L1 (2-acylglycerophosphoglycerol, n-C18:1)
   1-Acyl-sn-glycero-3-phosphoglycerol (n-C18:1) + H2O → Glycerophosphoglycerol + H+ + octadecenoate (n-C18:1)  (cytosol)
   Genes: Salmonella_bongori_N268_08.fna_assembly.RAST.CDS.4055

139. Lysophospholipase L2 (2-acylglycerophosphotidate, n-C12:0), EC 3.1.1.5
   2-dodecanoyl-sn-glycerol 3-phosphate + H2O → laurate + Glycerol 3-phosphate + 2 H+  (cytosol)
   Genes: Salmonella_bongori_N268_08.fna_assembly.RAST.CDS.4055

140. Lysophospholipase L2 (2-acylglycerophosphotidate, n-C14:0), EC 3.1.1.5
   2-tetradecanoyl-sn-glycerol 3-phosphate + H2O → Glycerol 3-phosphate + 2 H+ + tetradecanoate (n-C14:0)  (cytosol)
   Genes: Salmonella_bongori_N268_08.fna_assembly.RAST.CDS.4055

141. Lysophospholipase L2 (2-acylglycerophosphotidate, n-C14:1), EC 3.1.1.5
   2-tetradec-7-enoyl-sn-glycerol 3-phosphate + H2O → Glycerol 3-phosphate + 2 H+ + tetradecenoate (n-C14:1)  (cytosol)
   Genes: Salmonella_bongori_N268_08.fna_assembly.RAST.CDS.4055

142. Lysophospholipase L2 (2-acylglycerophosphotidate, n-C16:0), EC 3.1.1.5
   2-hexadecanoyl-sn-glycerol 3-phosphate + H2O → Glycerol 3-phosphate + 2 H+ + Hexadecanoate (n-C16:0)  (cytosol)
   Genes: Salmonella_bongori_N268_08.fna_assembly.RAST.CDS.4055

143. Lysophospholipase L2 (2-acylglycerophosphotidate, n-C16:1)
   2-hexadec-9-enoyl-sn-glycerol 3-phosphate + H2O → Glycerol 3-phosphate + 2 H+ + Hexadecenoate (n-C16:1)  (cytosol)
   Genes: Salmonella_bongori_N268_08.fna_assembly.RAST.CDS.4055

144. Lysophospholipase L2 (2-acylglycerophosphotidate, n-C18:1)
   2-octadec-11-enoyl-sn-glycerol 3-phosphate + H2O → Glycerol 3-phosphate + 2 H+ + octadecenoate (n-C18:1)  (cytosol)
   Genes: Salmonella_bongori_N268_08.fna_assembly.RAST.CDS.4055

145. Lysophospholipase L2 (2-acylglycerophosphoethanolamine, n-C12:0)
   2-Acyl-sn-glycero-3-phosphoethanolamine (n-C12:0) + H2O → laurate + sn-Glycero-3-phosphoethanolamine + H+  (cytosol)
   Genes: Salmonella_bongori_N268_08.fna_assembly.RAST.CDS.4055

146. Lysophospholipase L2 (2-acylglycerophosphoethanolamine, n-C14:0)
   2-Acyl-sn-glycero-3-phosphoethanolamine (n-C14:0) + H2O → sn-Glycero-3-phosphoethanolamine + H+ + tetradecanoate (n-C14:0)  (cytosol)
   Genes: Salmonella_bongori_N268_08.fna_assembly.RAST.CDS.4055

147. Lysophospholipase L2 (2-acylglycerophosphoethanolamine, n-C14:1)
   2-Acyl-sn-glycero-3-phosphoethanolamine (n-C14:1) + H2O → sn-Glycero-3-phosphoethanolamine + H+ + tetradecenoate (n-C14:1)  (cytosol)
   Genes: Salmonella_bongori_N268_08.fna_assembly.RAST.CDS.4055

148. Lysophospholipase L2 (2-acylglycerophosphoethanolamine, n-C16:0), EC 3.1.1.5
   2-Acyl-sn-glycero-3-phosphoethanolamine (n-C16:0) + H2O → sn-Glycero-3-phosphoethanolamine + H+ + Hexadecanoate (n-C16:0)  (cytosol)
   Genes: Salmonella_bongori_N268_08.fna_assembly.RAST.CDS.4055

149. Lysophospholipase L2 (2-acylglycerophosphoethanolamine, n-C16:1)
   2-Acyl-sn-glycero-3-phosphoethanolamine (n-C16:1) + H2O → sn-Glycero-3-phosphoethanolamine + H+ + Hexadecenoate (n-C16:1)  (cytosol)
   Genes: Salmonella_bongori_N268_08.fna_assembly.RAST.CDS.4055

150. Lysophospholipase L2 (2-acylglycerophosphoethanolamine, n-C18:0), EC 3.1.1.5
   2-Acyl-sn-glycero-3-phosphoethanolamine (n-C18:0) + H2O → sn-Glycero-3-phosphoethanolamine + H+ + octadecanoate (n-C18:0)  (cytosol)
   Genes: Salmonella_bongori_N268_08.fna_assembly.RAST.CDS.4055

151. Lysophospholipase L2 (2-acylglycerophosphoethanolamine, n-C18:1)
   2-Acyl-sn-glycero-3-phosphoethanolamine (n-C18:1) + H2O → sn-Glycero-3-phosphoethanolamine + H+ + octadecenoate (n-C18:1)  (cytosol)
   Genes: Salmonella_bongori_N268_08.fna_assembly.RAST.CDS.4055

152. Lysophospholipase L2 (2-acylglycerophosphoglycerol, n-C12:0)
   2-Acyl-sn-glycero-3-phosphoglycerol (n-C12:0) + H2O → laurate + Glycerophosphoglycerol + H+  (cytosol)
   Genes: Salmonella_bongori_N268_08.fna_assembly.RAST.CDS.4055

153. Lysophospholipase L2 (2-acylglycerophosphoglycerol, n-C14:0)
   2-Acyl-sn-glycero-3-phosphoglycerol (n-C14:0) + H2O → Glycerophosphoglycerol + H+ + tetradecanoate (n-C14:0)  (cytosol)
   Genes: Salmonella_bongori_N268_08.fna_assembly.RAST.CDS.4055

154. Lysophospholipase L2 (2-acylglycerophosphoglycerol, n-C14:1)
   2-Acyl-sn-glycero-3-phosphoglycerol (n-C14:1) + H2O → Glycerophosphoglycerol + H+ + tetradecenoate (n-C14:1)  (cytosol)
   Genes: Salmonella_bongori_N268_08.fna_assembly.RAST.CDS.4055

155. Lysophospholipase L2 (2-acylglycerophosphoglycerol, n-C16:0)
   2-Acyl-sn-glycero-3-phosphoglycerol (n-C16:0) + H2O → Glycerophosphoglycerol + H+ + Hexadecanoate (n-C16:0)  (cytosol)
   Genes: Salmonella_bongori_N268_08.fna_assembly.RAST.CDS.4055

156. Lysophospholipase L2 (2-acylglycerophosphoglycerol, n-C16:1)
   2-Acyl-sn-glycero-3-phosphoglycerol (n-C16:1) + H2O → Glycerophosphoglycerol + H+ + Hexadecenoate (n-C16:1)  (cytosol)
   Genes: Salmonella_bongori_N268_08.fna_assembly.RAST.CDS.4055

157. Lysophospholipase L2 (2-acylglycerophosphoglycerol, n-C18:0)
   2-Acyl-sn-glycero-3-phosphoglycerol (n-C18:0) + H2O → Glycerophosphoglycerol + H+ + octadecanoate (n-C18:0)  (cytosol)
   Genes: Salmonella_bongori_N268_08.fna_assembly.RAST.CDS.4055

158. Lysophospholipase L2 (2-acylglycerophosphoglycerol, n-C18:1)
   2-Acyl-sn-glycero-3-phosphoglycerol (n-C18:1) + H2O → Glycerophosphoglycerol + H+ + octadecenoate (n-C18:1)  (cytosol)
   Genes: Salmonella_bongori_N268_08.fna_assembly.RAST.CDS.4055

159. Malonyl-ACP synthase
   Acetoacetyl-ACP + CO2 + CoA → Acetyl-CoA + H+ + Malonyl-[acyl-carrier protein]  (cytosol)
   Genes: Salmonella_bongori_N268_08.fna_assembly.RAST.CDS.1149

Subsystem: Glycerophospholipid metabolism